One subsystem of Morganella_morganii_subsp_morganii_KT (TobyL98/RP2_gutFBA), a genome-scale metabolic model of Morganella morganii: 4 reactions and 4 genes.

- Adenine + 5-Phospho-alpha-D-ribose 1-diphosphate -> AMP + Diphosphate in the cytosol. adenine phosphoribosyltransferase (EC 2.4.2.7, 2.4.2.8), encoded by g.24411.CDS.1380.
- 5-Phospho-alpha-D-ribose 1-diphosphate + Guanine -> Diphosphate + GMP in the cytosol. guanine phosphoribosyltransferase (EC 2.4.2.22, 2.4.2.7, 2.4.2.8), encoded by g.24411.CDS.1609 or g.24411.CDS.2750.
- Hypoxanthine + 5-Phospho-alpha-D-ribose 1-diphosphate -> Diphosphate + IMP in the cytosol. hypoxanthine phosphoribosyltransferase (Hypoxanthine) (EC 2.4.2.8), encoded by g.24411.CDS.1609.
- 5-Phospho-alpha-D-ribose 1-diphosphate + uracil -> Diphosphate + UMP in the cytosol. uracil phosphoribosyltransferase (EC 2.4.2.9), encoded by g.24411.CDS.539 and unknown gene.

Subsystem: Nucleotide salvage pathway